Nitrogen metabolism in Clostridium phoceensis GD3
Subsystem of EMBL GEMs Clostridium phoceensis GD3, a genome-scale metabolic model of Clostridium phoceensis GD3. It holds 4 reactions and 2 genes.
The model file names no subsystems; reactions are grouped by the subsystem or pathway that their identifiers have in BiGG, VMH, KEGG or MetaCyc, so a group may be only a fragment of its pathway.

- Allantoin + H2O → Allantoate + H+ in the cytosol. Allantoinase (EC 3.5.2.5), encoded by WP_050624650.1 or WP_050624651.1.
- 3 Ubiquinol-8 [cytosol] + 2 H+ [periplasm] + Nitrite [periplasm] → 3 Ubiquinone-8 [cytosol] + 2 H2O [periplasm] + Ammonium [periplasm]. Nitrite Reductase (Ubiquinole-8, periplasm), no gene assigned.
- 3 Menaquinol 8 [cytosol] + 2 H+ [periplasm] + Nitrite [periplasm] → 3 Menaquinone 8 [cytosol] + 2 H2O [periplasm] + Ammonium [periplasm]. Nitrite Reductase (Menaquinole-8, periplasm), no gene assigned.
- 2 H+ + H2O + (-)-Ureidoglycolate → CO2 + Glyoxylate + 2 Ammonium in the cytosol. Ureidoglycolate hydrolase (EC 3.5.3.19), no gene assigned.

Genes: WP_050624650.1, WP_050624651.1